Fatty Acid Degradation in Fructilactobacillus fructivorans
Subsystem of Lactobacillus homohiochii strain DSM 20571 (Tjmoutinho/Lactobacillus), a genome-scale metabolic model of Fructilactobacillus fructivorans. It holds 3 reactions and 7 genes.
The model file names no subsystems; reactions are grouped by the subsystem or pathway that their identifiers have in BiGG, VMH, KEGG or MetaCyc, so a group may be only a fragment of its pathway.

reaction | equation | compartment | EC | gene rule | PMID
rxn01451_c: (S)-3-Hydroxybutanoyl-CoA:NAD+ oxidoreductase | NAD + (S)-3-Hydroxybutyryl-CoA <=> NADH + H+ + Acetoacetyl-CoA | cytosol | 1.1.1.211, 1.1.1.35 | 33961_._3_._peg_._1295 or 33961_._3_._peg_._1295 | -
rxn00178_c: Acetyl-CoA:acetyl-CoA C-acetyltransferase | 2 Acetyl-CoA <=> CoA + Acetoacetyl-CoA | cytosol | 2.3.1.9 | (33961_._3_._peg_._516 or 33961_._3_._peg_._517) or (33961_._3_._peg_._516 or 33961_._3_._peg_._517) | -
rxn05871_c: primary_alcohol:NAD+ oxidoreductase | NAD + 1-Alcohol <=> NADH + H+ + RCHO | cytosol | 1.1.1.1, 1.1.1.71 | 33961_._3_._peg_._1078 or 33961_._3_._peg_._503 or 33961_._3_._peg_._571 or 33961_._3_._peg_._912 | -

Genes: 33961_._3_._peg_._1295, 33961_._3_._peg_._516, 33961_._3_._peg_._517, 33961_._3_._peg_._1078, 33961_._3_._peg_._503, 33961_._3_._peg_._571, 33961_._3_._peg_._912